SRR9220304.asm1 (Gibbons-Lab/2021_microbiome_course_data): Valine, leucine and isoleucine degradation
Organism: an organism or community that the file does not name
6 reactions and 4 genes.
The model file names no subsystems; reactions are grouped by the subsystem or pathway that their identifiers have in BiGG, VMH, KEGG or MetaCyc, so a group may be only a fragment of its pathway.

1. 3-hydroxyacyl-CoA dehydratase (3-hydroxyisobutyryl-CoA) (mitochondria), EC 4.2.1.17
   2-Methylprop-2-enoyl-CoA + H2O → (S)-3-Hydroxyisobutyryl-CoA  (cytosol)

2. Methylcrotonoyl-CoA carboxylase, EC 6.4.1.4
   3-Methylbut-2-enoyl-CoA + ATP + Bicarbonate → 3-Methylglutaconyl-CoA + ADP + H+ + Phosphate  (cytosol)
   Genes: k141_11_12 or (k141_11_12 and k141_11_13)

3. Methylglutaconyl-CoA hydratase, EC 4.2.1.18
   3-Methylglutaconyl-CoA + H2O ⇌ Hydroxymethylglutaryl CoA  (cytosol)

4. 2-oxoisovalerate dehydrogenase (acylating; 4-methyl-2-oxopentaoate), EC 1.2.1.25
   4-Methyl-2-oxopentanoate + CoA + NAD+ ⇌ CO2 + Isovaleryl-CoA + NADH  (cytosol)
   Genes: k141_18_85 or k141_71_81

5. 2-oxoisovalerate dehydrogenase (acylating; 3-methyl-2-oxobutanoate), EC 1.2.1.25
   3-Methyl-2-oxobutanoate + CoA + NAD+ → CO2 + Isobutyryl-CoA + NADH  (cytosol)
   Genes: k141_18_85 or k141_71_81

6. 2-oxoisovalerate dehydrogenase (acylating; 3-methyl-2-oxopentanoate), EC 1.2.1.25
   (S)-3-Methyl-2-oxopentanoate + CoA + NAD+ → 2-Methylbutanoyl-CoA + CO2 + NADH  (cytosol)
   Genes: k141_18_85 or k141_71_81

Genes: k141_11_12, k141_11_13, k141_18_85, k141_71_81